Organism: Saccharomyces cerevisiae
Category: Metabolite Pathway / Metabolic

## Summary
The biosynthesis of cardiolipin (CL) begins in the endoplasmic reticulum. Glycerone phosphate interacts with an NADPH resulting in the release of NADP and glycerol 3-phosphate. Glycerol 3-phosphate reacts with glycerol-3-phosphate O-acyltransferase resulting in the release of 1-acyl-sn-glycerol 3-phosphate (lysophosphatidic acid or LysoPA). The resulting compound reacts with an acyl-CoA via lysophosphatidate acyltransferase, resulting in the release of a phosphatidic acid (PA or 1,2-diacyl-sn-glycerol 3-phosphate). Phosphatidic acid is transported to the mitochondrial outer membrane. Once in, it gets transported into the mitochondrial inner membrane. The phosphatidic acid reacts with cytidine triphosphate through a phosphatidate cytidyltransferase resulting in the release of a CDP-diacylglycerol (CDP-DG). The resulting compound reacts with a glycerol 3-phosphate through a CDP-diacylglycerol-glycerol-3-phosphate 3-phosphatidyltransferase resulting in the release of cytidine monophosphate and phosphatidylglycerophosphate (PGP). PGP reacts with phosphatidylglycerophosphatase GEP4 resulting in the release of phosphatidylglycerol (PG). PG reacts with a CDP-DG through a cardiolipin synthase resulting in the release of CL and cytidine monophosphate. Cardiolipin remodelling begins with the removal of an acyl chain to form 1-monolysocardiolipin (1-MLCL) via the lipase Cld1p. This is followed by the enzyme Taz1p transferring an acyl chain from a phospholipid (e.g. phosphatidylcholine) to reform cardiolipin.

## Reactions and transport
1. Hydrogen Ion + Glycerone phosphate + NADPH => NADP + Glycerol 3-phosphate
2. (2E)-Hexadecenoyl-CoA + Glycerol 3-phosphate => Coenzyme A + 1-palmitoylglycerol 3-phosphate; catalysed by Glycerol-3-phosphate O-acyltransferase (GPT2, SCT1)
3. Palmityl-CoA + 1-palmitoylglycerol 3-phosphate => Coenzyme A + PA(10:0/18:0); catalysed by oleoyl-CoA: lysophosphatidate acyltransferase (LOA1, ALE1, TGL4, SLC1, TGL5)
4. Transport: PA(10:0/18:0) [Mitochondrial Outer Membrane] => PA(10:0/18:0) [Inner Membrane]; transporter: Ups1/Mdm35p heterodimer (UPS1, MDM35)
5. Transport: PA(10:0/18:0) [Endoplasmic Reticulum] => PA(10:0/18:0) [Mitochondrial Outer Membrane]; transporter: ERMES COMPLEX (MMM1, MDM12, MDM10, MDM34)
6. Cytidine triphosphate + Hydrogen Ion + PA(10:0/18:0) => CDP-DG(10:0/18:0) + Pyrophosphate; catalysed by Phosphatidate cytidylyltransferase (CDS1, TAM41); EC 2.7.7.41
7. CDP-DG(10:0/18:0) + Glycerol 3-phosphate => Cytidine monophosphate + PGP(16:0/16:0) + Hydrogen Ion; catalysed by CDP-diacylglycerol--glycerol-3-phosphate 3-phosphatidyltransferase (PGS1); EC 2.7.8.5
8. Water + PGP(16:0/16:0) => PG(16:0/16:0) + Phosphate; catalysed by Phosphatidylglycerophosphatase GEP4, mitochondrial (GEP4); EC 3.1.3.27
9. PG(16:0/16:0) + CDP-DG(20:1(11Z)/22:0) => Cytidine monophosphate + Hydrogen Ion + CL(10:0/18:0/20:1(11Z)/22:0); catalysed by Cardiolipin synthase (CMP-forming) (CRD1); EC 2.7.8.41
10. CL(10:0/18:0/20:1(11Z)/22:0) => CL(10:0/18:0/20:1(11Z)/22:0) (the change is not specified)
11. CL(10:0/18:0/20:1(11Z)/22:0) => 1-MLCL(0:0/16:0/16:0/16:0); catalysed by lipase Cldp1 (CENPK1137D_3078)
12. 1-MLCL(0:0/16:0/16:0/16:0) => 2-MLCL(16:0/16:0/16:0/0:0)
13. 2-MLCL(16:0/16:0/16:0/0:0) => 2-MLCL(16:0/16:0/16:0/0:0) (the change is not specified)
14. 2-MLCL(16:0/16:0/16:0/0:0) => CL(10:0/18:0/20:1(11Z)/22:0); catalysed by transacylase Taz1p (CENPK1137D_1833)

## Proteins
Glycerol-3-phosphate O-acyltransferase 2 (GPT2, P36148); Glycerol-3-phosphate O-acyltransferase 1 (SCT1, P32784); acyl-CoA:lyso-phospholipid acyltransferase (ALE1, Q08548); Probable 1-acyl-sn-glycerol-3-phosphate acyltransferase (SLC1, P33333); Lipase 4 (TGL4, P36165); Lysophosphatidic acid:oleoyl-CoA acyltransferase 1 (LOA1, Q06508); Lipase 5 (TGL5, Q12043); CDP-diacylglycerol--glycerol-3-phosphate 3-phosphatidyltransferase (PGS1, P25578); Phosphatidate cytidylyltransferase, mitochondrial (TAM41, P53230); Phosphatidylglycerophosphatase GEP4, mitochondrial (GEP4, P38812); Protein UPS1, mitochondrial (UPS1, Q05776); Mitochondrial distribution and morphology protein 34 (MDM34, P53083); Phosphatidate cytidylyltransferase (CDS1, P38221); Mitochondrial distribution and morphology protein 35 (MDM35, O60200); Maintenance of mitochondrial morphology protein 1 (MMM1, P41800); Mitochondrial distribution and morphology protein 10 (MDM10, P18409); Mitochondrial distribution and morphology protein 12 (MDM12, Q92328); Cardiolipin synthase (CMP-forming) (CRD1, Q07560); lipase Cldp1 (CENPK1137D_3078, N1P9W4); transacylase Taz1p (CENPK1137D_1833, N1NWI7)

## Metabolites
(2E)-Hexadecenoyl-CoA; 1-MLCL(0:0/16:0/16:0/16:0); 1-palmitoylglycerol 3-phosphate; 2-MLCL(16:0/16:0/16:0/0:0); CDP-DG(10:0/18:0); CDP-DG(20:1(11Z)/22:0); CL(10:0/18:0/20:1(11Z)/22:0); Coenzyme A; Cytidine monophosphate; Cytidine triphosphate; Glycerol 3-phosphate; Glycerone phosphate; Hydrogen Ion; NADP; NADPH; PA(10:0/18:0); PG(16:0/16:0); PGP(16:0/16:0); Palmityl-CoA; Phosphate; Pyrophosphate; Water

## References
PMID 8196651, PMID 7961476, PMID 15210723, PMID 7476212, PMID 8789261, PMID 9169874, PMID 11544256, PMID 8196765, PMID 24374639, PMID 7608137, PMID 1332308, PMID 8972579, PMID 8203164

Pathway: Cardiolipin Biosynthesis CL(10:0/18:0/20:1(11Z)/22:0) (SMP0004871, PW005669)